Alanine and aspartate metabolism in Enterococcus faecalis UAA903
Subsystem of AGORA2 Enterococcus faecalis UAA903, a genome-scale metabolic model of Enterococcus faecalis UAA903, version 2.01. It holds 6 reactions and 7 genes.

reaction | equation | compartment | EC | gene rule | PMID
Alanine glyoxylate aminotransferase (irreversible) | L-alanine + glyoxylate → Glycine + Pyruvate | cytosol | 2.6.1.44 | SCK_RS15715 and SCK_RS15715 | -
Alanine Racemase | L-alanine ⇌ D-alanine | cytosol | 5.1.1.1 | 1157372.3.638.peg | -
D-alanine--D-alanine ligase (EC 6.3.2.4) | 2 D-alanine + ATP → ADP + D-Alanyl-D-alanine + H+ + phosphate | cytosol | 6.3.2.4 | - | -
Argininosuccinate Lyase | N(omega)-(L-Arginino)succinate ⇌ L-arginine + Fumarate | cytosol | 4.3.2.1 | 1157372.3.1964_25.peg | -
L-Asparagine Amidohydrolase / Cyanoamino Acid Metabolism / Nitrogen Metabolism Ec:3.5.1.1 Ec:3.5.1.38 | L-asparagine + H2O → L-aspartate + Ammonium | cytosol | 3.5.1.38 | 1157372.3.1138_15.peg | -
Aspartate Transaminase | 2-Oxoglutarate + L-aspartate ⇌ L-glutamate + Oxaloacetate | cytosol | 2.6.1.1 | 1157372.3.170.peg or 1157372.3.1974.peg or 1157372.3.678.peg | -

Genes: SCK_RS15715, 1157372.3.638.peg, 1157372.3.1964_25.peg, 1157372.3.170.peg, 1157372.3.1974.peg, 1157372.3.678.peg, 1157372.3.1138_15.peg